F3M07_ (sirno/niche_expansion_data): Glycerophospholipid metabolism (part 1 of 2)
Organism: an organism or community that the file does not name
184 reactions and 21 genes.
The model file names no subsystems; reactions are grouped by the subsystem or pathway that their identifiers have in BiGG, VMH, KEGG or MetaCyc, so a group may be only a fragment of its pathway.

1. Acyl-(acyl carrier protein):phosphate acyltransferase (C12:0)
   Dodecanoyl-ACP (n-C12:0ACP) + H+ + Phosphate -> Acyl carrier protein + Dodecanoly-phosphate (n-C12:0)  (cytosol)
   Genes: SEED_fig_6666666_304735_peg_2829 or (SEED_fig_6666666_304735_peg_2829 and SEED_fig_6666666_304735_peg_2833)

2. Acyl-phosphate:glycerol-3-phosphate acyltransferase (C12:0)
   Dodecanoly-phosphate (n-C12:0) + Glycerol 3-phosphate -> 1-dodecanoyl-sn-glycerol 3-phosphate + H+ + Phosphate  (cytosol)
   Genes: SEED_fig_6666666_304735_peg_2458

3. 1-tetradecanoyl-sn-glycerol 3-phosphate O-acyltransferase (n-C12:0), EC 2.3.1.51
   1-dodecanoyl-sn-glycerol 3-phosphate + Dodecanoyl-ACP (n-C12:0ACP) -> Acyl carrier protein + 1,2-didodecanoyl-sn-glycerol 3-phosphate  (cytosol)
   Genes: SEED_fig_6666666_304735_peg_2285

4. CDP-diacylglycerol synthetase (n-C12:0), EC 2.7.7.41
   CTP + H+ + 1,2-didodecanoyl-sn-glycerol 3-phosphate -> CDP-1,2-didodecanoylglycerol + Diphosphate  (cytosol)
   Genes: SEED_fig_6666666_304735_peg_424

5. Phosphatidylglycerol synthase (n-C12:0), EC 2.7.8.5
   CDP-1,2-didodecanoylglycerol + Glycerol 3-phosphate -> CMP + H+ + Phosphatidylglycerophosphate (didodecanoyl, n-C12:0)  (cytosol)
   Genes: SEED_fig_6666666_304735_peg_3228

6. Phosphatidylglycerol phosphate phosphatase (n-C14:0), EC 3.1.3.27
   H2O + Phosphatidylglycerophosphate (didodecanoyl, n-C12:0) -> Phosphatidylglycerol (didodecanoyl, n-C12:0) + Phosphate  (cytosol)
   Genes: SEED_fig_6666666_304735_peg_2642

7. Phosphatidylserine syntase (n-C12:0), EC 2.7.8.8
   CDP-1,2-didodecanoylglycerol + L-Serine -> CMP + H+ + Phosphatidylserine (didodecanoyl, n-C12:0)  (cytosol)
   Genes: SEED_fig_6666666_304735_peg_2641

8. Phosphatidylserine decarboxylase (n-C12:0), EC 4.1.1.65
   H+ + Phosphatidylserine (didodecanoyl, n-C12:0) -> CO2 + Phosphatidylethanolamine (didodecanoyl, n-C12:0)  (cytosol)
   Genes: SEED_fig_6666666_304735_peg_3181 or SEED_fig_6666666_304735_peg_907

9. Phosphatidate phosphatase (n-C12:0)
   H2O + 1,2-didodecanoyl-sn-glycerol 3-phosphate -> 1,2-Diacyl-sn-glycerol (didodecanoyl, n-C12:0) + Phosphate  (cytosol)

10. Diacylglycerol kinase (n-C12:0)
   1,2-Diacyl-sn-glycerol (didodecanoyl, n-C12:0) + ATP -> ADP + H+ + 1,2-didodecanoyl-sn-glycerol 3-phosphate  (cytosol)
   Genes: SEED_fig_6666666_304735_peg_312 or SEED_fig_6666666_304735_peg_3193

11. Acylphosphatase (C12:0)
   Dodecanoly-phosphate (n-C12:0) + H2O -> Dodecanoate (n-C12:0) + 2 H+ + Phosphate  (cytosol)
   Genes: SEED_fig_6666666_304735_peg_3423

12. Acyl-(acyl carrier protein):phosphate acyltransferase (C14:0)
   H+ + Myristoyl-ACP (n-C14:0ACP) + Phosphate -> Acyl carrier protein + Tetradecanoyl-phosphate (n-C14:0)  (cytosol)
   Genes: SEED_fig_6666666_304735_peg_2829 or (SEED_fig_6666666_304735_peg_2829 and SEED_fig_6666666_304735_peg_2833)

13. Acyl-phosphate:glycerol-3-phosphate acyltransferase (C14:0)
   Glycerol 3-phosphate + Tetradecanoyl-phosphate (n-C14:0) -> 1-tetradecanoyl-sn-glycerol 3-phosphate + H+ + Phosphate  (cytosol)
   Genes: SEED_fig_6666666_304735_peg_2458

14. 1-tetradecanoyl-sn-glycerol 3-phosphate O-acyltransferase (n-C14:0), EC 2.3.1.51
   1-tetradecanoyl-sn-glycerol 3-phosphate + Myristoyl-ACP (n-C14:0ACP) -> Acyl carrier protein + 1,2-ditetradecanoyl-sn-glycerol 3-phosphate  (cytosol)
   Genes: SEED_fig_6666666_304735_peg_2285

15. CDP-diacylglycerol synthetase (n-C14:0), EC 2.7.7.41
   CTP + H+ + 1,2-ditetradecanoyl-sn-glycerol 3-phosphate -> CDP-1,2-ditetradecanoylglycerol + Diphosphate  (cytosol)
   Genes: SEED_fig_6666666_304735_peg_424

16. Phosphatidylglycerol synthase (n-C14:0)
   CDP-1,2-ditetradecanoylglycerol + Glycerol 3-phosphate -> CMP + H+ + Phosphatidylglycerophosphate (ditetradecanoyl, n-C14:0)  (cytosol)
   Genes: SEED_fig_6666666_304735_peg_3228

17. Phosphatidylglycerol phosphate phosphatase (n-C14:0)
   H2O + Phosphatidylglycerophosphate (ditetradecanoyl, n-C14:0) -> Phosphatidylglycerol (ditetradecanoyl, n-C14:0) + Phosphate  (cytosol)
   Genes: SEED_fig_6666666_304735_peg_2642

18. Phosphatidylserine syntase (n-C14:0)
   CDP-1,2-ditetradecanoylglycerol + L-Serine -> CMP + H+ + Phosphatidylserine (ditetradecanoyl, n-C14:0)  (cytosol)
   Genes: SEED_fig_6666666_304735_peg_2641

19. Phosphatidylserine decarboxylase (n-C14:0)
   H+ + Phosphatidylserine (ditetradecanoyl, n-C14:0) -> CO2 + Phosphatidylethanolamine (ditetradecanoyl, n-C14:0)  (cytosol)
   Genes: SEED_fig_6666666_304735_peg_3181 or SEED_fig_6666666_304735_peg_907

20. Phosphatidate phosphatase (n-C14:0)
   H2O + 1,2-ditetradecanoyl-sn-glycerol 3-phosphate -> 1,2-Diacyl-sn-glycerol (ditetradecanoyl, n-C14:0) + Phosphate  (cytosol)

21. Diacylglycerol kinase (n-C14:0)
   1,2-Diacyl-sn-glycerol (ditetradecanoyl, n-C14:0) + ATP -> ADP + H+ + 1,2-ditetradecanoyl-sn-glycerol 3-phosphate  (cytosol)
   Genes: SEED_fig_6666666_304735_peg_312 or SEED_fig_6666666_304735_peg_3193

22. Acylphosphatase (C14:0)
   H2O + Tetradecanoyl-phosphate (n-C14:0) -> 2 H+ + Phosphate + Tetradecanoate (n-C14:0)  (cytosol)
   Genes: SEED_fig_6666666_304735_peg_3423

23. Acyl-(acyl carrier protein):phosphate acyltransferase (C14:1)
   H+ + Phosphate + Cis-tetradec-7-enoyl-[acyl-carrier protein] (n-C14:1) -> Acyl carrier protein + Tetradecanoyl-phosphate (n-C14:1)  (cytosol)
   Genes: SEED_fig_6666666_304735_peg_2829 or (SEED_fig_6666666_304735_peg_2829 and SEED_fig_6666666_304735_peg_2833)

24. Acyl-phosphate:glycerol-3-phosphate acyltransferase (C14:1)
   Glycerol 3-phosphate + Tetradecanoyl-phosphate (n-C14:1) -> 1-tetradec-7-enoyl-sn-glycerol 3-phosphate + H+ + Phosphate  (cytosol)
   Genes: SEED_fig_6666666_304735_peg_2458

25. 1-tetradec-7-enoyl-sn-glycerol 3-phosphate O-acyltransferase (n-C14:1), EC 2.3.1.51
   1-tetradec-7-enoyl-sn-glycerol 3-phosphate + Cis-tetradec-7-enoyl-[acyl-carrier protein] (n-C14:1) -> Acyl carrier protein + 1,2-ditetradec-7-enoyl-sn-glycerol 3-phosphate  (cytosol)
   Genes: SEED_fig_6666666_304735_peg_2285

26. CDP-diacylglycerol synthetase (n-C14:1), EC 2.7.7.41
   CTP + H+ + 1,2-ditetradec-7-enoyl-sn-glycerol 3-phosphate -> CDP-1,2-ditetradec-7-enoylglycerol + Diphosphate  (cytosol)
   Genes: SEED_fig_6666666_304735_peg_424

27. Phosphatidylglycerol synthase (n-C14:1)
   CDP-1,2-ditetradec-7-enoylglycerol + Glycerol 3-phosphate -> CMP + H+ + Phosphatidylglycerophosphate (ditetradec-7-enoyl, n-C14:1)  (cytosol)
   Genes: SEED_fig_6666666_304735_peg_3228

28. Phosphatidylglycerol phosphate phosphatase (n-C14:1)
   H2O + Phosphatidylglycerophosphate (ditetradec-7-enoyl, n-C14:1) -> Phosphatidylglycerol (ditetradec-7-enoyl, n-C14:1) + Phosphate  (cytosol)
   Genes: SEED_fig_6666666_304735_peg_2642

29. Phosphatidylserine syntase (n-C14:1)
   CDP-1,2-ditetradec-7-enoylglycerol + L-Serine -> CMP + H+ + Phosphatidylserine (ditetradec-7-enoyl, n-C14:1)  (cytosol)
   Genes: SEED_fig_6666666_304735_peg_2641

30. Phosphatidylserine decarboxylase (n-C14:1)
   H+ + Phosphatidylserine (ditetradec-7-enoyl, n-C14:1) -> CO2 + Phosphatidylethanolamine (ditetradec-7-enoyl, n-C14:1)  (cytosol)
   Genes: SEED_fig_6666666_304735_peg_907

31. Phosphatidate phosphatase (n-C14:1)
   H2O + 1,2-ditetradec-7-enoyl-sn-glycerol 3-phosphate -> 1,2-Diacyl-sn-glycerol (ditetradec-7-enoyl, n-C14:1) + Phosphate  (cytosol)

32. Diacylglycerol kinase (n-C14:1)
   1,2-Diacyl-sn-glycerol (ditetradec-7-enoyl, n-C14:1) + ATP -> ADP + H+ + 1,2-ditetradec-7-enoyl-sn-glycerol 3-phosphate  (cytosol)
   Genes: SEED_fig_6666666_304735_peg_312 or SEED_fig_6666666_304735_peg_3193

33. Acylphosphatase (C14:1)
   H2O + Tetradecanoyl-phosphate (n-C14:1) -> 2 H+ + Phosphate + Tetradecenoate (n-C14:1)  (cytosol)
   Genes: SEED_fig_6666666_304735_peg_3423

34. Acyl-(acyl carrier protein):phosphate acyltransferase (C16:0)
   H+ + Palmitoyl-ACP (n-C16:0ACP) + Phosphate -> Acyl carrier protein + Hexadecanoyl-phosphate (n-C16:0)  (cytosol)
   Genes: SEED_fig_6666666_304735_peg_2829 or (SEED_fig_6666666_304735_peg_2829 and SEED_fig_6666666_304735_peg_2833)

35. Acyl-phosphate:glycerol-3-phosphate acyltransferase (C16:0)
   Glycerol 3-phosphate + Hexadecanoyl-phosphate (n-C16:0) -> 1-hexadecanoyl-sn-glycerol 3-phosphate + H+ + Phosphate  (cytosol)
   Genes: SEED_fig_6666666_304735_peg_2458

36. 1-hexadecanoyl-sn-glycerol 3-phosphate O-acyltransferase (n-C16:0), EC 2.3.1.51
   1-hexadecanoyl-sn-glycerol 3-phosphate + Palmitoyl-ACP (n-C16:0ACP) -> Acyl carrier protein + 1,2-dihexadecanoyl-sn-glycerol 3-phosphate  (cytosol)
   Genes: SEED_fig_6666666_304735_peg_2285

37. CDP-diacylglycerol synthetase (n-C16:0), EC 2.7.7.41
   CTP + H+ + 1,2-dihexadecanoyl-sn-glycerol 3-phosphate -> CDP-1,2-dihexadecanoylglycerol + Diphosphate  (cytosol)
   Genes: SEED_fig_6666666_304735_peg_424

38. CDPPT160
   CDP-1,2-dihexadecanoylglycerol + Myo-Inositol -> CMP + H+ + Phosphatidyl 1D myo inositol  (cytosol)

39. Phosphatidylglycerol synthase (n-C16:0), EC 2.7.8.5
   CDP-1,2-dihexadecanoylglycerol + Glycerol 3-phosphate -> CMP + H+ + Phosphatidylglycerophosphate (dihexadecanoyl, n-C16:0)  (cytosol)
   Genes: SEED_fig_6666666_304735_peg_3228

40. Phosphatidylglycerol phosphate phosphatase (n-C16:0), EC 3.1.3.27
   H2O + Phosphatidylglycerophosphate (dihexadecanoyl, n-C16:0) -> Phosphatidylglycerol (dihexadecanoyl, n-C16:0) + Phosphate  (cytosol)
   Genes: SEED_fig_6666666_304735_peg_2642

41. Phosphatidylserine syntase (n-C16:0), EC 2.7.8.8
   CDP-1,2-dihexadecanoylglycerol + L-Serine -> CMP + H+ + Phosphatidylserine (dihexadecanoyl, n-C16:0)  (cytosol)
   Genes: SEED_fig_6666666_304735_peg_2641

42. Phosphatidylserine decarboxylase (n-C16:0), EC 4.1.1.65
   H+ + Phosphatidylserine (dihexadecanoyl, n-C16:0) -> CO2 + Phosphatidylethanolamine (dihexadecanoyl, n-C16:0)  (cytosol)
   Genes: SEED_fig_6666666_304735_peg_3181 or SEED_fig_6666666_304735_peg_907

43. Acylphosphatase (C16:0)
   H2O + Hexadecanoyl-phosphate (n-C16:0) -> 2 H+ + Hexadecanoate (n-C16:0) + Phosphate  (cytosol)
   Genes: SEED_fig_6666666_304735_peg_3423

44. Acyl-(acyl carrier protein):phosphate acyltransferase (C16:1)
   H+ + Cis-hexadec-9-enoyl-[acyl-carrier protein] (n-C16:1) + Phosphate -> Acyl carrier protein + Hexadecanoyl-phosphate (n-C16:1)  (cytosol)
   Genes: SEED_fig_6666666_304735_peg_2829 or (SEED_fig_6666666_304735_peg_2829 and SEED_fig_6666666_304735_peg_2833)

45. Acyl-phosphate:glycerol-3-phosphate acyltransferase (C16:1)
   Glycerol 3-phosphate + Hexadecanoyl-phosphate (n-C16:1) -> 1-hexadec-9-enoyl-sn-glycerol 3-phosphate + H+ + Phosphate  (cytosol)
   Genes: SEED_fig_6666666_304735_peg_2458

46. 1-hexadec-7-enoyl-sn-glycerol 3-phosphate O-acyltransferase (n-C16:1), EC 2.3.1.51
   1-hexadec-9-enoyl-sn-glycerol 3-phosphate + Cis-hexadec-9-enoyl-[acyl-carrier protein] (n-C16:1) -> Acyl carrier protein + 1,2-dihexadec-9-enoyl-sn-glycerol 3-phosphate  (cytosol)
   Genes: SEED_fig_6666666_304735_peg_2285

47. CDP-diacylglycerol synthetase (n-C16:1), EC 2.7.7.41
   CTP + H+ + 1,2-dihexadec-9-enoyl-sn-glycerol 3-phosphate -> CDP-1,2-dihexadec-9-enoylglycerol + Diphosphate  (cytosol)
   Genes: SEED_fig_6666666_304735_peg_424

48. Phosphatidylglycerol synthase (n-C16:1), EC 2.7.8.5
   CDP-1,2-dihexadec-9-enoylglycerol + Glycerol 3-phosphate -> CMP + H+ + Phosphatidylglycerophosphate (dihexadec-9-enoyl, n-C16:1)  (cytosol)
   Genes: SEED_fig_6666666_304735_peg_3228

49. Phosphatidylglycerol phosphate phosphatase (n-C16:1), EC 3.1.3.27
   H2O + Phosphatidylglycerophosphate (dihexadec-9-enoyl, n-C16:1) -> Phosphatidylglycerol (dihexadec-9-enoyl, n-C16:1) + Phosphate  (cytosol)
   Genes: SEED_fig_6666666_304735_peg_2642

50. Phosphatidylserine syntase (n-C16:1), EC 2.7.8.8
   CDP-1,2-dihexadec-9-enoylglycerol + L-Serine -> CMP + H+ + Phosphatidylserine (dihexadec-9-enoyl, n-C16:1)  (cytosol)
   Genes: SEED_fig_6666666_304735_peg_2641

51. Phosphatidylserine decarboxylase (n-C16:1), EC 4.1.1.65
   H+ + Phosphatidylserine (dihexadec-9-enoyl, n-C16:1) -> CO2 + Phosphatidylethanolamine (dihexadec-9enoyl, n-C16:1)  (cytosol)
   Genes: SEED_fig_6666666_304735_peg_3181 or SEED_fig_6666666_304735_peg_907

52. Acylphosphatase (C16:1)
   H2O + Hexadecanoyl-phosphate (n-C16:1) -> 2 H+ + Hexadecenoate (n-C16:1) + Phosphate  (cytosol)
   Genes: SEED_fig_6666666_304735_peg_3423

53. Acyl-(acyl carrier protein):phosphate acyltransferase (C18:0)
   H+ + Octadecanoyl-ACP (n-C18:0ACP) + Phosphate -> Acyl carrier protein + Octadecanoyl-phosphate (n-C18:0)  (cytosol)
   Genes: SEED_fig_6666666_304735_peg_2829 or (SEED_fig_6666666_304735_peg_2829 and SEED_fig_6666666_304735_peg_2833)

54. Acyl-phosphate:glycerol-3-phosphate acyltransferase (C18:0)
   Glycerol 3-phosphate + Octadecanoyl-phosphate (n-C18:0) -> 1-octadecanoyl-sn-glycerol 3-phosphate + H+ + Phosphate  (cytosol)
   Genes: SEED_fig_6666666_304735_peg_2458

55. 1-octadecanoyl-sn-glycerol 3-phosphate O-acyltransferase (n-C18:0), EC 2.3.1.51
   1-octadecanoyl-sn-glycerol 3-phosphate + Octadecanoyl-ACP (n-C18:0ACP) -> Acyl carrier protein + 1,2-dioctadecanoyl-sn-glycerol 3-phosphate  (cytosol)
   Genes: SEED_fig_6666666_304735_peg_2285

56. CDP-diacylglycerol synthetase (n-C18:0), EC 2.7.7.41
   CTP + H+ + 1,2-dioctadecanoyl-sn-glycerol 3-phosphate -> CDP-1,2-dioctadecanoylglycerol + Diphosphate  (cytosol)
   Genes: SEED_fig_6666666_304735_peg_424

57. Phosphatidylglycerol synthase (n-C18:0), EC 2.7.8.5
   CDP-1,2-dioctadecanoylglycerol + Glycerol 3-phosphate -> CMP + H+ + Phosphatidylglycerophosphate (dioctadecanoyl, n-C18:0)  (cytosol)
   Genes: SEED_fig_6666666_304735_peg_3228

58. Phosphatidylglycerol phosphate phosphatase (n-C18:0), EC 3.1.3.27
   H2O + Phosphatidylglycerophosphate (dioctadecanoyl, n-C18:0) -> Phosphatidylglycerol (dioctadecanoyl, n-C18:0) + Phosphate  (cytosol)
   Genes: SEED_fig_6666666_304735_peg_2642

59. Phosphatidylserine syntase (n-C18:0), EC 2.7.8.8
   CDP-1,2-dioctadecanoylglycerol + L-Serine -> CMP + H+ + Phosphatidylserine (dioctadecanoyl, n-C18:0)  (cytosol)
   Genes: SEED_fig_6666666_304735_peg_2641

60. Phosphatidylserine decarboxylase (n-C18:0), EC 4.1.1.65
   H+ + Phosphatidylserine (dioctadecanoyl, n-C18:0) -> CO2 + Phosphatidylethanolamine (dioctadecanoyl, n-C18:0)  (cytosol)
   Genes: SEED_fig_6666666_304735_peg_3181 or SEED_fig_6666666_304735_peg_907

61. Phosphatidate phosphatase (n-C18:0)
   H2O + 1,2-dioctadecanoyl-sn-glycerol 3-phosphate -> 1,2-Diacyl-sn-glycerol (dioctadecanoyl, n-C18:0) + Phosphate  (cytosol)

62. Diacylglycerol kinase (n-C18:0)
   1,2-Diacyl-sn-glycerol (dioctadecanoyl, n-C18:0) + ATP -> ADP + H+ + 1,2-dioctadecanoyl-sn-glycerol 3-phosphate  (cytosol)
   Genes: SEED_fig_6666666_304735_peg_312 or SEED_fig_6666666_304735_peg_3193

63. Acylphosphatase (C18:0)
   H2O + Octadecanoyl-phosphate (n-C18:0) -> 2 H+ + Octadecanoate (n-C18:0) + Phosphate  (cytosol)
   Genes: SEED_fig_6666666_304735_peg_3423

64. Acyl-(acyl carrier protein):phosphate acyltransferase (C18:1)
   H+ + Cis-octadec-11-enoyl-[acyl-carrier protein] (n-C18:1) + Phosphate -> Acyl carrier protein + Octadecanoyl-phosphate (n-C18:1)  (cytosol)
   Genes: SEED_fig_6666666_304735_peg_2829 or (SEED_fig_6666666_304735_peg_2829 and SEED_fig_6666666_304735_peg_2833)

65. Acyl-phosphate:glycerol-3-phosphate acyltransferase (C18:1)
   Glycerol 3-phosphate + Octadecanoyl-phosphate (n-C18:1) -> 1-octadec-11-enoyl-sn-glycerol 3-phosphate + H+ + Phosphate  (cytosol)
   Genes: SEED_fig_6666666_304735_peg_2458

66. 1-octadec-7-enoyl-sn-glycerol 3-phosphate O-acyltransferase (n-C18:1), EC 2.3.1.51
   1-octadec-11-enoyl-sn-glycerol 3-phosphate + Cis-octadec-11-enoyl-[acyl-carrier protein] (n-C18:1) -> Acyl carrier protein + 1,2-dioctadec-11-enoyl-sn-glycerol 3-phosphate  (cytosol)
   Genes: SEED_fig_6666666_304735_peg_2285

67. CDP-diacylglycerol synthetase (n-C18:1), EC 2.7.7.41
   CTP + H+ + 1,2-dioctadec-11-enoyl-sn-glycerol 3-phosphate -> CDP-1,2-dioctadec-11-enoylglycerol + Diphosphate  (cytosol)
   Genes: SEED_fig_6666666_304735_peg_424

68. Phosphatidylglycerol synthase (n-C18:1), EC 2.7.8.5
   CDP-1,2-dioctadec-11-enoylglycerol + Glycerol 3-phosphate -> CMP + H+ + Phosphatidylglycerophosphate (dioctadec-11-enoyl, n-C18:1)  (cytosol)
   Genes: SEED_fig_6666666_304735_peg_3228

69. Phosphatidylglycerol phosphate phosphatase (n-C18:1), EC 3.1.3.27
   H2O + Phosphatidylglycerophosphate (dioctadec-11-enoyl, n-C18:1) -> Phosphatidylglycerol (dioctadec-11-enoyl, n-C18:1) + Phosphate  (cytosol)
   Genes: SEED_fig_6666666_304735_peg_2642

70. Phosphatidylserine syntase (n-C18:1), EC 2.7.8.8
   CDP-1,2-dioctadec-11-enoylglycerol + L-Serine -> CMP + H+ + Phosphatidylserine (dioctadec-11-enoyl, n-C18:1)  (cytosol)
   Genes: SEED_fig_6666666_304735_peg_2641

71. Phosphatidylserine decarboxylase (n-C18:1), EC 4.1.1.65
   H+ + Phosphatidylserine (dioctadec-11-enoyl, n-C18:1) -> CO2 + Phosphatidylethanolamine (dioctadec-11-enoyl, n-C18:1)  (cytosol)
   Genes: SEED_fig_6666666_304735_peg_3181 or SEED_fig_6666666_304735_peg_907

72. Acylphosphatase (C18:1)
   H2O + Octadecanoyl-phosphate (n-C18:1) -> 2 H+ + Octadecenoate (n-C18:1) + Phosphate  (cytosol)
   Genes: SEED_fig_6666666_304735_peg_3423

73. Diacylglycerol kinase (n-C16:0), EC 2.7.1.107
   1,2-Diacyl-sn-glycerol (dihexadecanoyl, n-C16:0) + ATP -> ADP + H+ + 1,2-dihexadecanoyl-sn-glycerol 3-phosphate  (cytosol)
   Genes: SEED_fig_6666666_304735_peg_312 or SEED_fig_6666666_304735_peg_3193

74. Diacylglycerol kinase (n-C16:1)
   1,2-Diacyl-sn-glycerol (dihexadec-9-enoyl, n-C16:1) + ATP -> ADP + H+ + 1,2-dihexadec-9-enoyl-sn-glycerol 3-phosphate  (cytosol)
   Genes: SEED_fig_6666666_304735_peg_312 or SEED_fig_6666666_304735_peg_3193

75. Diacylglycerol kinase (n-C18:1)
   1,2-Diacyl-sn-glycerol (dioctadec-11-enoyl, n-C18:1) + ATP -> ADP + H+ + 1,2-dioctadec-11-enoyl-sn-glycerol 3-phosphate  (cytosol)
   Genes: SEED_fig_6666666_304735_peg_312 or SEED_fig_6666666_304735_peg_3193

76. Glycerol-3-phosphate dehydrogenase (NADP), EC 1.1.1.94
   Dihydroxyacetone phosphate + H+ + NADPH -> Glycerol 3-phosphate + NADP+  (cytosol)
   Genes: SEED_fig_6666666_304735_peg_1260

77. Glycerol-3-phosphate acyltransferase (C12:0), EC 2.3.1.15
   Dodecanoyl-ACP (n-C12:0ACP) + Glycerol 3-phosphate -> 1-dodecanoyl-sn-glycerol 3-phosphate + Acyl carrier protein  (cytosol)
   Genes: SEED_fig_6666666_304735_peg_2833 or SEED_fig_6666666_304735_peg_3077 or (SEED_fig_6666666_304735_peg_2833 and SEED_fig_6666666_304735_peg_3077)

78. Glycerol-3-phosphate acyltransferase (C14:0), EC 2.3.1.15
   Glycerol 3-phosphate + Myristoyl-ACP (n-C14:0ACP) -> 1-tetradecanoyl-sn-glycerol 3-phosphate + Acyl carrier protein  (cytosol)
   Genes: SEED_fig_6666666_304735_peg_2833 or SEED_fig_6666666_304735_peg_3077 or (SEED_fig_6666666_304735_peg_2833 and SEED_fig_6666666_304735_peg_3077)

79. Glycerol-3-phosphate acyltransferase (C14:1), EC 2.3.1.15
   Glycerol 3-phosphate + Cis-tetradec-7-enoyl-[acyl-carrier protein] (n-C14:1) -> 1-tetradec-7-enoyl-sn-glycerol 3-phosphate + Acyl carrier protein  (cytosol)
   Genes: SEED_fig_6666666_304735_peg_2833 or SEED_fig_6666666_304735_peg_3077 or (SEED_fig_6666666_304735_peg_2833 and SEED_fig_6666666_304735_peg_3077)

80. Glycerol-3-phosphate acyltransferase (C16:0), EC 2.3.1.15
   Glycerol 3-phosphate + Palmitoyl-ACP (n-C16:0ACP) -> 1-hexadecanoyl-sn-glycerol 3-phosphate + Acyl carrier protein  (cytosol)
   Genes: SEED_fig_6666666_304735_peg_1067 or SEED_fig_6666666_304735_peg_2833 or SEED_fig_6666666_304735_peg_3077 or (SEED_fig_6666666_304735_peg_2833 and SEED_fig_6666666_304735_peg_3077)

81. Glycerol-3-phosphate acyltransferase (C16:1), EC 2.3.1.15
   Glycerol 3-phosphate + Cis-hexadec-9-enoyl-[acyl-carrier protein] (n-C16:1) -> 1-hexadec-9-enoyl-sn-glycerol 3-phosphate + Acyl carrier protein  (cytosol)
   Genes: SEED_fig_6666666_304735_peg_1067 or SEED_fig_6666666_304735_peg_2833 or SEED_fig_6666666_304735_peg_3077 or (SEED_fig_6666666_304735_peg_2833 and SEED_fig_6666666_304735_peg_3077)

82. Glycerol-3-phosphate acyltransferase (C18:0), EC 2.3.1.15
   Glycerol 3-phosphate + Octadecanoyl-ACP (n-C18:0ACP) -> 1-octadecanoyl-sn-glycerol 3-phosphate + Acyl carrier protein  (cytosol)
   Genes: SEED_fig_6666666_304735_peg_1067 or SEED_fig_6666666_304735_peg_2833 or SEED_fig_6666666_304735_peg_3077 or (SEED_fig_6666666_304735_peg_2833 and SEED_fig_6666666_304735_peg_3077)

83. Glycerol-3-phosphate acyltransferase (C18:1), EC 2.3.1.15
   Glycerol 3-phosphate + Cis-octadec-11-enoyl-[acyl-carrier protein] (n-C18:1) -> 1-octadec-11-enoyl-sn-glycerol 3-phosphate + Acyl carrier protein  (cytosol)
   Genes: SEED_fig_6666666_304735_peg_1067 or SEED_fig_6666666_304735_peg_2833 or SEED_fig_6666666_304735_peg_3077 or (SEED_fig_6666666_304735_peg_2833 and SEED_fig_6666666_304735_peg_3077)

84. Glycerophosphodiester phosphodiesterase (Glycerophosphocholine), EC 3.1.4.46
   Sn-Glycero-3-phosphocholine + H2O -> Choline + Glycerol 3-phosphate + H+  (cytosol)
   Genes: SEED_fig_6666666_304735_peg_1831 or SEED_fig_6666666_304735_peg_909

85. Glycerophosphodiester phosphodiesterase (Glycerophosphocholine), EC 3.1.4.46
   Sn-Glycero-3-phosphocholine + H2O -> Choline + Glycerol 3-phosphate + H+  (periplasm)
   Genes: SEED_fig_6666666_304735_peg_1831

86. Glycerophosphodiester phosphodiesterase (Glycerophosphoserine), EC 3.1.4.46
   Glycerophosphoserine + H2O -> Glycerol 3-phosphate + H+ + L-Serine  (cytosol)
   Genes: SEED_fig_6666666_304735_peg_1831 or SEED_fig_6666666_304735_peg_909

87. Glycerophosphodiester phosphodiesterase (Glycerophosphoserine), EC 3.1.4.46
   Glycerophosphoserine + H2O -> Glycerol 3-phosphate + H+ + L-Serine  (periplasm)
   Genes: SEED_fig_6666666_304735_peg_1831

88. Glycerophosphodiester phosphodiesterase (Glycerophosphoinositol), EC 3.1.4.44
   Sn-Glycero-3-phospho-1-inositol + H2O -> Glycerol 3-phosphate + H+ + Myo-Inositol  (cytosol)
   Genes: SEED_fig_6666666_304735_peg_1831 or SEED_fig_6666666_304735_peg_909

89. Glycerophosphodiester phosphodiesterase (Glycerophosphoinositol), EC 3.1.4.44
   Sn-Glycero-3-phospho-1-inositol + H2O -> Glycerol 3-phosphate + H+ + Myo-Inositol  (periplasm)
   Genes: SEED_fig_6666666_304735_peg_1831

90. Lysophospholipase L2 (2-acylglycerophosphotidate, n-C12:0), EC 3.1.1.5
   2-dodecanoyl-sn-glycerol 3-phosphate + H2O -> Dodecanoate (n-C12:0) + Glycerol 3-phosphate + 2 H+  (cytosol)
   Genes: SEED_fig_6666666_304735_peg_1279

91. Lysophospholipase L2 (2-acylglycerophosphotidate, n-C14:0), EC 3.1.1.5
   2-tetradecanoyl-sn-glycerol 3-phosphate + H2O -> Glycerol 3-phosphate + 2 H+ + Tetradecanoate (n-C14:0)  (cytosol)
   Genes: SEED_fig_6666666_304735_peg_1279

92. Lysophospholipase L2 (2-acylglycerophosphotidate, n-C14:1), EC 3.1.1.5
   2-tetradec-7-enoyl-sn-glycerol 3-phosphate + H2O -> Glycerol 3-phosphate + 2 H+ + Tetradecenoate (n-C14:1)  (cytosol)
   Genes: SEED_fig_6666666_304735_peg_1279

93. Lysophospholipase L2 (2-acylglycerophosphotidate, n-C16:0), EC 3.1.1.5
   2-hexadecanoyl-sn-glycerol 3-phosphate + H2O -> Glycerol 3-phosphate + 2 H+ + Hexadecanoate (n-C16:0)  (cytosol)
   Genes: SEED_fig_6666666_304735_peg_1279

94. Lysophospholipase L2 (2-acylglycerophosphotidate, n-C16:1)
   2-hexadec-9-enoyl-sn-glycerol 3-phosphate + H2O -> Glycerol 3-phosphate + 2 H+ + Hexadecenoate (n-C16:1)  (cytosol)
   Genes: SEED_fig_6666666_304735_peg_1279